One subsystem of Lreu_LR8 (Lactobacillus_reuteri_MM41A_GEM), a genome-scale metabolic model of Limosilactobacillus reuteri: 8 reactions and 15 genes.
The model file names no subsystems; reactions are grouped by the subsystem or pathway that their identifiers have in BiGG, VMH, KEGG or MetaCyc, so a group may be only a fragment of its pathway.

1. Glucose 6-phosphate dehydrogenase, EC 1.1.1.363, 1.1.1.49
   D-Glucose 6-phosphate + NADP+ <-> 6-phospho-D-glucono-1,5-lactone + H+ + NADPH  (cytosol)
   Genes: DKZ34_01445

2. 6-phosphogluconolactonase, EC 3.1.1.31
   6-phospho-D-glucono-1,5-lactone + H2O -> 6-Phospho-D-gluconate + H+  (cytosol)
   Genes: DKZ34_01790

3. Phosphogluconate dehydrogenase, EC 1.1.1.351, 1.1.1.44
   6-Phospho-D-gluconate + NADP+ -> CO2 + NADPH + D-Ribulose 5-phosphate  (cytosol)
   Genes: (LLMG_RS12405_missing or DKZ34_01450) or (DKZ34_01450 or lp_1251_missing)

4. Ribulose 5-phosphate 3-epimerase, EC 5.1.3.1
   D-Ribulose 5-phosphate <-> D-Xylulose 5-phosphate  (cytosol)
   Genes: LLMG_RS04875_missing or DKZ34_04955

5. phosphoketolase
   Phosphate + D-Xylulose 5-phosphate <-> Acetyl phosphate + Glyceraldehyde 3-phosphate + H2O  (cytosol)
   Genes: DKZ34_05815 and lp_3551_missing

6. Transketolase, EC 2.2.1.1
   D-Erythrose 4-phosphate + D-Xylulose 5-phosphate <-> D-Fructose 6-phosphate + Glyceraldehyde 3-phosphate  (cytosol)
   Genes: LLMG_RS04440_missing

7. Ribose-5-phosphate isomerase, EC 5.3.1.6
   Alpha-D-Ribose 5-phosphate <-> D-Ribulose 5-phosphate  (cytosol)
   Genes: ((DKZ34_02670 or LLMG_RS04880_missing) or (DKZ34_02670 or b4090_missing)) or (lp_0354_missing or DKZ34_02670)

8. Glucose 6 phosphate isomerase, EC 5.1.3.15, 5.3.1.9
   D-Glucose 6-phosphate <-> Beta D glucose 6 phosphate  (cytosol)
   Genes: DKZ34_10545

Subsystem: Pentose phosphate pathway